A KEGG organism pathway
Organism: Bacteroides fragilis NCTC 9343 (Prokaryotes > Bacteria > Bacteroidota > Bacteroides)
Derived from the reference map by orthology, which does not show that the pathway is active here.

Reactions
- L-Aspartate => L-Asparagine. ATP + L-Aspartate + Ammonia <=> AMP + Diphosphate + L-Asparagine (R00483, EC 6.3.1.1). Catalysed by aspartate--ammonia ligase: asnA (BF9343_3507).
- L-Asparagine => L-Aspartate. L-Asparagine + H2O <=> L-Aspartate + Ammonia (R00485, EC 3.5.1.1). Catalysed by L-asparaginase: BF9343_0532, ansA (BF9343_2596), ansB (BF9343_3933).
- Dhurrin => (S)-4-Hydroxymandelonitrile. Dhurrin + H2O <=> (S)-4-Hydroxymandelonitrile + beta-D-Glucose (R10035, EC 3.2.1.21). Catalysed by beta-glucosidase: BF9343_0731, BF9343_0331, bglX (BF9343_4062), BF9343_0723, BF9343_2813, BF9343_0274, BF9343_0822, BF9343_2818.
- Glycine <=> L-Serine. 5,10-Methylenetetrahydrofolate + Glycine + H2O <=> Tetrahydrofolate + L-Serine (R00945, EC 2.1.2.1). Catalysed by glycine hydroxymethyltransferase: glyA (BF9343_2171).
- Prunasin => Mandelonitrile. Prunasin + H2O <=> Mandelonitrile + D-Glucose (R02558, EC 3.2.1.21). Catalysed by beta-glucosidase: BF9343_0731, BF9343_0331, bglX, BF9343_0723, BF9343_2813, BF9343_0274, BF9343_0822, BF9343_2818.
- Amygdalin => Prunasin. Prunasin + D-Glucose <=> Amygdalin + H2O (R02985, EC 3.2.1.21). Catalysed by beta-glucosidase: BF9343_0731, BF9343_0331, bglX, BF9343_0723, BF9343_2813, BF9343_0274, BF9343_0822, BF9343_2818.
- Lotaustralin => (2R)-2-Hydroxy-2-methylbutanenitrile. Lotaustralin + H2O <=> (2R)-2-Hydroxy-2-methylbutanenitrile + beta-D-Glucose (R10039, EC 3.2.1.21). Catalysed by beta-glucosidase: BF9343_0731, BF9343_0331, bglX, BF9343_0723, BF9343_2813, BF9343_0274, BF9343_0822, BF9343_2818.
- Linamarin => Acetone cyanohydrin. Linamarin + H2O <=> Acetone cyanohydrin + beta-D-Glucose (R10040, EC 3.2.1.21). Catalysed by beta-glucosidase: BF9343_0731, BF9343_0331, bglX, BF9343_0723, BF9343_2813, BF9343_0274, BF9343_0822, BF9343_2818.

Name of this pathway: Cyanoamino acid metabolism - Bacteroides fragilis NCTC 9343
KEGG pathway bfs00460
Class: Metabolism > Metabolism of other amino acids
